Lysine biosynthesis in an organism or community that the file does not name
Subsystem of workspaceFinalTests12thSep (franciscozorrilla/Chalmers-iGEM2018), a genome-scale metabolic model of an organism or community that the file does not name. It holds 6 reactions.

1. LL-2,6-Diaminoheptanedioate 2-epimerase, EC 5.1.1.7
   LL-2,6-Diaminoheptanedioate <-> meso-2,6-Diaminoheptanedioate  (system)

2. diaminopimelate decarboxylase, EC 4.1.1.20
   meso-2,6-Diaminoheptanedioate -> CO2 + L-Lysine  (system)

3. dihydrodipicolinate synthase, EC 4.2.1.52
   L-Aspartate 4-semialdehyde + Pyruvate -> 2,3-Dihydrodipicolinate + 2 H2O  (system)

4. dihydrodipicolinate reductase (NADPH), EC 1.3.1.26
   2,3-Dihydrodipicolinate + NADPH -> NADP+ + 2,3,4,5-Tetrahydrodipicolinate  (system)

5. LL-2,6-diaminoheptanedioate:2-oxoglutarate aminotransferase, EC 2.6.1.83
   2-Oxoglutarate + LL-2,6-Diaminoheptanedioate <-> L-Glutamate + H2O + 2,3,4,5-Tetrahydrodipicolinate  (system)

6. N6-(L-1,3-Dicarboxypropyl)-L-lysine:NAD+ oxidoreductase, EC 1.5.1.7
   H2O + NAD+ + N6-(L-1,3-Dicarboxypropyl)-L-lysine -> 2-Oxoglutarate + L-Lysine + NADH  (system)